Path2Models BMID000000140683: Novobiocin biosynthesis
Organism: Gordonia polyisoprenivorans (strain DSM 44266 / VH2)
2 reactions and 7 genes.
The model assigns no subsystems; reactions are grouped by the KEGG pathway of their KEGG reaction, so a group may be only a fragment of its pathway. Arrows are two-way because the pipeline did not curate directions.

1. L-tyrosine:2-oxoglutarate aminotransferase, EC 2.6.1.1, 2.6.1.5, 2.6.1.57, 2.6.1.9
   2-oxoglutarate + L-tyrosine zwitterion <-> 3-(4-hydroxyphenyl)pyruvate + L-glutamate  (intracellular)
   Genes: GPOL_RS11645 or GPOL_RS13640 or cobC or GPOL_RS22390 or hisC
   KEGG R00734

2. Prephenate:NAD+ oxidoreductase(decarboxylating), EC 1.3.1.12, 1.3.1.43, 1.3.1.52
   prephenate + NAD(+) <-> NADH(2-) + CO(2) + 3-(4-hydroxyphenyl)pyruvate  (intracellular)
   Genes: GPOL_RS23875 or MetaCyc_GJWY_4747_MONOMER
   KEGG R01728

Genes: GPOL_RS11645, GPOL_RS13640, cobC, GPOL_RS22390, hisC, GPOL_RS23875, MetaCyc_GJWY_4747_MONOMER